The Consensus Genome-Scale Metabolic Model of Yeast (SysBioChalmers/yeast-GEM): Terpenoid backbone biosynthesis
Organism: Saccharomyces cerevisiae S288C
33 reactions and 14 genes.

- 4-hydroxybenzoate + nonaprenyl diphosphate -> diphosphate + nonaprenyl 4-hydroxybenzoate in the cytoplasm. CAAX farnesyltransferase (EC 2.5.1.58), encoded by RAM1 and RAM2. PMID 1763050. model.S(601,221) curated (PR #222) | rxnDirection curated (PR #227)
- farnesyl diphosphate + isopentenyl diphosphate -> diphosphate + geranylgeranyl diphosphate in the lipid particle. cis-prenyltransferase step 01 (EC 2.5.1.87), encoded by RER2 or SRT1. PMID 12702274.
- geranylgeranyl diphosphate + isopentenyl diphosphate -> diphosphate + pentaprenyl diphosphate in the lipid particle. cis-prenyltransferase step 02 (EC 2.5.1.87), encoded by RER2 or SRT1. PMID 12702274.
- isopentenyl diphosphate + pentaprenyl diphosphate -> diphosphate + hexaprenyl diphosphate in the lipid particle. cis-prenyltransferase step 03 (EC 2.5.1.87), encoded by RER2 or SRT1. PMID 12702274.
- hexaprenyl diphosphate + isopentenyl diphosphate -> diphosphate + heptaprenyl diphosphate in the lipid particle. cis-prenyltransferase step 04 (EC 2.5.1.87), encoded by RER2 or SRT1. PMID 12702274.
- heptaprenyl diphosphate + isopentenyl diphosphate -> diphosphate + octaprenyl diphosphate in the lipid particle. cis-prenyltransferase step 05 (EC 2.5.1.87), encoded by RER2 or SRT1. PMID 12702274.
- isopentenyl diphosphate + octaprenyl diphosphate -> diphosphate + nonaprenyl diphosphate in the lipid particle. cis-prenyltransferase step 06 (EC 2.5.1.87), encoded by RER2 or SRT1. PMID 12702274.
- isopentenyl diphosphate + nonaprenyl diphosphate -> decaprenyl diphosphate + diphosphate in the lipid particle. cis-prenyltransferase step 07 (EC 2.5.1.87), encoded by RER2 or SRT1. PMID 12702274.
- decaprenyl diphosphate + isopentenyl diphosphate -> diphosphate + undecaprenyl diphosphate in the lipid particle. cis-prenyltransferase step 08 (EC 2.5.1.87), encoded by RER2 or SRT1. PMID 12702274.
- isopentenyl diphosphate + undecaprenyl diphosphate -> diphosphate + dodecaprenyl diphosphate in the lipid particle. cis-prenyltransferase step 09 (EC 2.5.1.87), encoded by RER2 or SRT1. PMID 12702274.
- dodecaprenyl diphosphate + isopentenyl diphosphate -> diphosphate + tridecaprenyl diphosphate in the lipid particle. cis-prenyltransferase step 10 (EC 2.5.1.87), encoded by RER2 or SRT1. PMID 12702274.
- isopentenyl diphosphate + tridecaprenyl diphosphate -> diphosphate + tetradecaprenyl diphosphate in the lipid particle. cis-prenyltransferase step 11 (EC 2.5.1.87), encoded by RER2 or SRT1. PMID 12702274.
- isopentenyl diphosphate + tetradecaprenyl diphosphate -> diphosphate + pentadecaprenyl diphosphate in the lipid particle. cis-prenyltransferase step 12 (EC 2.5.1.87), encoded by RER2 or SRT1. PMID 12702274.
- isopentenyl diphosphate + pentadecaprenyl diphosphate -> diphosphate + hexadecaprenyl diphosphate in the lipid particle. cis-prenyltransferase step 13 (EC 2.5.1.87), encoded by RER2 or SRT1. PMID 12702274.
- hexadecaprenyl diphosphate + isopentenyl diphosphate <-> diphosphate + heptadecaprenyl diphosphate in the lipid particle. cis-prenyltransferase step 14 (EC 2.5.1.87), encoded by RER2 or SRT1. PMID 12702274.
- heptadecaprenyl diphosphate + isopentenyl diphosphate <-> diphosphate + octadecaprenyl diphosphate in the lipid particle. cis-prenyltransferase step 15 (EC 2.5.1.87), encoded by RER2 or SRT1. PMID 12702274.
- isopentenyl diphosphate + octadecaprenyl diphosphate -> diphosphate + nonadecaprenyl diphosphate in the lipid particle. cis-prenyltransferase step 16 (EC 2.5.1.87), encoded by RER2 or SRT1. PMID 12702274.
- isopentenyl diphosphate + nonadecaprenyl diphosphate -> diphosphate + icosaprenyl diphosphate in the lipid particle. cis-prenyltransferase step 17 (EC 2.5.1.87), encoded by RER2 or SRT1. PMID 12702274.
- icosaprenyl diphosphate + isopentenyl diphosphate -> diphosphate + henicosaprenyl diphosphate in the lipid particle. cis-prenyltransferase step 18 (EC 2.5.1.87), encoded by RER2 or SRT1. PMID 12702274.
- henicosaprenyl diphosphate + isopentenyl diphosphate -> diphosphate + docosaprenyl diphosphate in the lipid particle. cis-prenyltransferase step 19 (EC 2.5.1.87), encoded by RER2 or SRT1. PMID 12702274.
- 3-hydroxy-3-methylglutaryl-CoA + 2 H+ + 2 NADPH -> (R)-mevalonate + CoA + 2 NADP(+) in the cytoplasm. hydroxymethylglutaryl CoA reductase (EC 1.1.1.34), encoded by HMG2 or HMG1. alternative MetaNetX ID MNXR100659 (PR #220)
- (R)-mevalonate + ATP -> (R)-5-phosphomevalonic acid + ADP + H+ in the cytoplasm. mevalonate kinase (atp) (EC 2.7.1.36), encoded by ERG12.
- (R)-5-phosphomevalonic acid + ATP -> (R)-5-diphosphomevalonic acid + ADP in the cytoplasm. phosphomevalonate kinase (EC 2.7.4.2), encoded by ERG8.
- (R)-5-diphosphomevalonic acid + ATP -> ADP + CO2 + isopentenyl diphosphate + phosphate in the cytoplasm. mevalonate pyrophoshate decarboxylase (EC 4.1.1.33), encoded by MVD1.
- isopentenyl diphosphate + prenyl diphosphate(3-) -> diphosphate + geranyl diphosphate in the cytoplasm. dimethylallyltranstransferase (EC 2.5.1.1, 2.5.1.10), encoded by ERG20.
- geranyl diphosphate + isopentenyl diphosphate -> farnesyl diphosphate + diphosphate in the cytoplasm. geranyltranstransferase (EC 2.5.1.1, 2.5.1.10), encoded by ERG20.
- farnesyl diphosphate + isopentenyl diphosphate -> geranylgeranyl diphosphate + diphosphate in the cytoplasm. farnesyltranstransferase (EC 2.5.1.-, 2.5.1.1, 2.5.1.10, 2.5.1.29), encoded by BTS1. PMID 7665600.
- isopentenyl diphosphate <-> prenyl diphosphate(3-) in the cytoplasm. isopentenyl-diphosphate D-isomerase (EC 5.3.3.2), encoded by IDI1.
- (R)-mevalonate + CTP -> (R)-5-phosphomevalonic acid + CDP + H+ in the cytoplasm. mevalonate kinase (ctp) (EC 2.7.1.36), encoded by ERG12.
- (R)-mevalonate + GTP -> (R)-5-phosphomevalonic acid + GDP + H+ in the cytoplasm. mevalonate kinase (gtp) (EC 2.7.1.36), encoded by ERG12.
- (R)-mevalonate + UTP -> (R)-5-phosphomevalonic acid + H+ + UDP in the cytoplasm. mevalonate kinase (UTP) (EC 2.7.1.36), encoded by ERG12.
- acetoacetyl-CoA + acetyl-CoA + H2O -> 3-hydroxy-3-methylglutaryl-CoA + CoA + H+ in the mitochondrion. hydroxymethylglutaryl CoA synthase (EC 2.3.3.10), encoded by ERG13.
- isopentenyl diphosphate + pentaprenyl diphosphate -> diphosphate + hexaprenyl diphosphate in the mitochondrion. trans-pentaprenyltranstransferase (EC 2.5.1.-), encoded by COQ1. PMID 2198286.